Pathway: Histidine metabolism - Streptomyces sp. N50
KEGG pathway strk00340
Organism: Streptomyces sp. N50 (Prokaryotes > Bacteria > Actinomycetota > Streptomyces)
Derived from the reference map by orthology, which does not show that the pathway is active here.
Only part of this genome's gene assignments is listed here.
Class: Metabolism > Amino acid metabolism

Histidine biosynthesis, PRPP => histidine (module M00026, complete in this genome):
1. 5-Phospho-alpha-D-ribose 1-diphosphate <=> 1-(5-Phospho-D-ribosyl)-ATP. 1-(5-Phospho-D-ribosyl)-ATP + Diphosphate <=> ATP + 5-Phospho-alpha-D-ribose 1-diphosphate (R01071, EC 2.4.2.17). Catalysed by ATP phosphoribosyltransferase: hisG (R2B38_04885).
2. 1-(5-Phospho-D-ribosyl)-ATP => Phosphoribosyl-AMP. Reaction R04035.
3. Phosphoribosyl-AMP => 5-(5-Phospho-D-ribosylaminoformimino)-1-(5-phosphoribosyl)-imidazole-4-carboxamide. Phosphoribosyl-AMP + H2O <=> 5-(5-Phospho-D-ribosylaminoformimino)-1-(5-phosphoribosyl)-imidazole-4-carboxamide (R04037, EC 3.5.4.19). Catalysed by phosphoribosyl-AMP cyclohydrolase: hisI (R2B38_08955).
4. 5-(5-Phospho-D-ribosylaminoformimino)-1-(5-phosphoribosyl)-imidazole-4-carboxamide => N-(5'-Phospho-D-1'-ribulosylformimino)-5-amino-1-(5''-phospho-D-ribosyl)-4-imidazolecarboxamide. Reaction R04640.
5. N-(5'-Phospho-D-1'-ribulosylformimino)-5-amino-1-(5''-phospho-D-ribosyl)-4-imidazolecarboxamide => D-erythro-1-(Imidazol-4-yl)glycerol 3-phosphate. N-(5'-Phospho-D-1'-ribulosylformimino)-5-amino-1-(5''-phospho-D-ribosyl)-4-imidazolecarboxamide + L-Glutamine <=> D-erythro-1-(Imidazol-4-yl)glycerol 3-phosphate + 1-(5'-Phosphoribosyl)-5-amino-4-imidazolecarboxamide + L-Glutamate (R04558, EC 4.3.2.10). Catalysed by imidazole glycerol-phosphate synthase subunit HisH: hisH (R2B38_08990).
6. D-erythro-1-(Imidazol-4-yl)glycerol 3-phosphate => 3-(Imidazol-4-yl)-2-oxopropyl phosphate. Reaction R03457.
7. 3-(Imidazol-4-yl)-2-oxopropyl phosphate <=> L-Histidinol phosphate. Reaction R03243.
8. L-Histidinol phosphate => L-Histidinol. Reaction R03013.
9. L-Histidinol => L-Histidinal. L-Histidinol + NAD+ <=> L-Histidinal + NADH + H+ (R03012, EC 1.1.1.23). Catalysed by histidinol dehydrogenase: hisD (R2B38_09010).
10. L-Histidinal => L-Histidine. L-Histidinal + H2O + NAD+ <=> L-Histidine + NADH + H+ (R01163, EC 1.1.1.23). Catalysed by histidinol dehydrogenase: hisD.

Further reactions:
- Urocanate => 4-Imidazolone-5-propanoate. 4-Imidazolone-5-propanoate <=> Urocanate + H2O (R02914, EC 4.2.1.49). Catalysed by urocanate hydratase: hutU (R2B38_15385).
- 4-Imidazolone-5-propanoate => N-Formimino-L-glutamate. 4-Imidazolone-5-propanoate + H2O <=> N-Formimino-L-glutamate (R02288, EC 3.5.2.7). Catalysed by imidazolonepropionase: hutI (R2B38_15370).
- L-Glutamate + L-Cysteine => gamma-L-Glutamyl-L-cysteine. ATP + L-Glutamate + L-Cysteine <=> ADP + Orthophosphate + gamma-L-Glutamyl-L-cysteine (R00894, EC 6.3.2.2). Catalysed by glutamate---cysteine ligase: egtA (R2B38_38775).
- gamma-L-Glutamyl-S-(hercyn-2-yl)-L-cysteine S-oxide => S-(Hercyn-2-yl)-L-cysteine S-oxide. gamma-L-Glutamyl-S-(hercyn-2-yl)-L-cysteine S-oxide + H2O <=> S-(Hercyn-2-yl)-L-cysteine S-oxide + L-Glutamate (R11021, EC 3.5.1.118). Catalysed by gamma-glutamyl hercynylcysteine S-oxide hydrolase: egtC (R2B38_38765).
- Imidazole-4-acetaldehyde => Imidazole-4-acetate. Imidazole-4-acetaldehyde + NAD+ + H2O <=> Imidazole-4-acetate + NADH + H+ (R04065, EC 1.2.1.3). Catalysed by aldehyde dehydrogenase (NAD+): R2B38_37315.

Modules complete in this genome:
- Histidine biosynthesis, PRPP => histidine (M00026)
